Cardiolipin Biosynthesis CL(18:0/20:5(5Z,8Z,11Z,14Z,17Z)/18:2(9Z,12Z)/18:0) (SMP0337363)

Organism: Mus musculus
Category: Metabolite Pathway / Metabolic

Summary:
Cardiolipin (CL) is an important component of the inner mitochondrial membrane where it constitutes about 20% of the total lipid composition. It is essential for the optimal function of numerous enzymes that are involved in mitochondrial energy metabolism (Wikipedia). Cardiolipin biosynthesis occurs mainly in the mitochondria, but there also exists an alternative synthesis route for CDP-diacylglycerol that takes place in the endoplasmic reticulum. This second route may supplement this pathway. All membrane-localized enzymes are coloured dark green in the image. First, dihydroxyacetone phosphate (or glycerone phosphate) from glycolysis is used by the cytosolic enzyme glycerol-3-phosphate dehydrogenase [NAD(+)] to synthesize sn-glycerol 3-phosphate. Second, the mitochondrial outer membrane enzyme glycerol-3-phosphate acyltransferase esterifies an acyl-group to the sn-1 position of sn-glycerol 3-phosphate to form 1-acyl-sn-glycerol 3-phosphate (lysophosphatidic acid or LPA). Third, the enzyme 1-acyl-sn-glycerol-3-phosphate acyltransferase converts LPA into phosphatidic acid (PA or 1,2-diacyl-sn-glycerol 3-phosphate) by esterifying an acyl-group to the sn-2 position of the glycerol backbone. PA is then transferred to the inner mitochondrial membrane to continue cardiolipin synthesis. Fourth, magnesium-dependent phosphatidate cytidylyltransferase catalyzes the conversion of PA into CDP-diacylglycerol. Fifth, CDP-diacylglycerol--glycerol-3-phosphate 3-phosphatidyltransferase synthesizes phosphatidylglycerophosphate (PGP). Sixth, phosphatidylglycerophosphatase and protein-tyrosine phosphatase dephosphorylates PGP to form phosphatidylglycerol (PG). Last, cardiolipin synthase catalyzes the synthesis of cardiolipin by transferring a phosphatidyl group from a second CDP-diacylglycerol to PG. It requires a divalent metal cation cofactor.

Proteins:
Glycerol-3-phosphate dehydrogenase [NAD(+)], cytoplasmic (Gpd1, P13707); Glycerol-3-phosphate dehydrogenase [NAD(+)], cytoplasmic (Gpd1, Q5DTS5); 1-Acyl-sn-glycerol-3-phosphate acyltransferase epsilon (Agpat5, Q9D1E8); 1-acyl-sn-glycerol-3-phosphate acyltransferase epsilon (Agpat5, Q8CGN6); Phosphatidate cytidylyltransferase 2 (Cds2, Q99L43); Phosphatidate cytidylyltransferase 2 (Cds2, Q6NSU1); CDP-diacylglycerol--glycerol-3-phosphate 3-phosphatidyltransferase, mitochondrial (Pgs1, Q8BHF7); CDP-diacylglycerol--glycerol-3-phosphate 3-phosphatidyltransferase, mitochondrial (Pgs1, Q8R4R7); Phosphatidylglycerophosphatase and protein-tyrosine phosphatase 1 (Ptpmt1, Q66GT5); Phosphatidylglycerophosphatase and protein-tyrosine phosphatase 1 (Ptpmt1, Q9D622); Glycerol-3-phosphate acyltransferase; Cardiolipin synthase

Genes in the diagram:
Gpam, Crls1

Metabolites:
CDP-DG(18:0/20:5(5Z,8Z,11Z,14Z,17Z)); CDP-DG(18:2(9Z,12Z)/18:0); Coenzyme A; Cytidine monophosphate; Cytidine triphosphate; Dihydroxyacetone phosphate; Eicosapentaenoyl-CoA; Glycerol 3-phosphate; Heptadecanoyl-CoA; Hydrogen Ion; LysoPA(18:0/0:0); NAD; NADH; PA(18:0/20:5(5Z,8Z,11Z,14Z,17Z)); PG(16:0/16:0); PGP(18:0/20:5(5Z,8Z,11Z,14Z,17Z)); Phosphate; Pyrophosphate; Water

Reactions among these elements:
1. Dihydroxyacetone phosphate + NADH => Glycerol 3-phosphate + NAD; catalyst: Glycerol-3-phosphate dehydrogenase [NAD(+)], cytoplasmic (Gpd1)
2. CDP-DG(18:0/20:5(5Z,8Z,11Z,14Z,17Z)) + Glycerol 3-phosphate => PGP(18:0/20:5(5Z,8Z,11Z,14Z,17Z)) + Cytidine monophosphate; catalyst: CDP-diacylglycerol--glycerol-3-phosphate 3-phosphatidyltransferase, mitochondrial
3. LysoPA(18:0/0:0) + Eicosapentaenoyl-CoA => Coenzyme A + PA(18:0/20:5(5Z,8Z,11Z,14Z,17Z)); catalyst: 1-Acyl-sn-glycerol-3-phosphate acyltransferase epsilon

References:
PMID 3027100, PMID 3755721, PMID 3015943, PMID 1721057, PMID 16682971, PMID 16141072